One subsystem of AGORA2 Escherichia coli TW14425, a genome-scale metabolic model of Escherichia coli TW14425, version 2.01: 3 reactions and 2 genes.

1. 6, 7-Dihydropteridine Reductase, EC 1.5.1.34
   6,7-dihydrobiopterin + H+ + NADH => NAD+ + 5,6,7,8-tetrahydrobiopterin  (cytosol)
   Genes: TW14425_RS0114155

2. GTP Cyclohydrolase I, EC 3.5.4.16
   GTP + H2O => 7,8-dihydroneopterin 3-triphosphate(4-) + Formate + H+  (cytosol)
   Genes: 913087.3.3670_1.peg

3. NADPH:6, 7-Dihydropteridine Oxidoreductase Ec:1.5.1.34
   6,7-dihydrobiopterin + H+ + NADPH => NADP+ + 5,6,7,8-tetrahydrobiopterin  (cytosol)
   Genes: TW14425_RS0114155

Genes: TW14425_RS0114155, 913087.3.3670_1.peg

Subsystem: Tetrahydrobiopterin metabolism